A KEGG organism pathway
Organism: Arthrobacter oryzae (Prokaryotes > Bacteria > Actinomycetota > Arthrobacter)
Genes are placed on KEGG's reference pathway by orthology. The organism may not use every step.

## Reaction sequence 1
1. D-Fructose 6-phosphate => D-Glucosamine 6-phosphate. L-Glutamine + D-Fructose 6-phosphate <=> L-Glutamate + D-Glucosamine 6-phosphate (R00768, EC 2.6.1.16). Catalysed by glutamine---fructose-6-phosphate transaminase (isomerizing): glmS (Q8Z05_01420).
2. D-Glucosamine 6-phosphate => alpha-D-Glucosamine 1-phosphate. alpha-D-Glucosamine 1-phosphate <=> D-Glucosamine 6-phosphate (R02060, EC 5.4.2.10). Catalysed by phosphoglucosamine mutase: glmM (Q8Z05_01440).
3. alpha-D-Glucosamine 1-phosphate => N-Acetyl-alpha-D-glucosamine 1-phosphate. Acetyl-CoA + alpha-D-Glucosamine 1-phosphate <=> CoA + N-Acetyl-alpha-D-glucosamine 1-phosphate (R05332, EC 2.3.1.157). Catalysed by bifunctional UDP-N-acetylglucosamine pyrophosphorylase / glucosamine-1-phosphate N-acetyltransferase: glmU (Q8Z05_13945).
4. N-Acetyl-alpha-D-glucosamine 1-phosphate => UDP-N-acetyl-alpha-D-glucosamine. UTP + N-Acetyl-alpha-D-glucosamine 1-phosphate <=> Diphosphate + UDP-N-acetyl-alpha-D-glucosamine (R00416, EC 2.7.7.23). Catalysed by bifunctional UDP-N-acetylglucosamine pyrophosphorylase / glucosamine-1-phosphate N-acetyltransferase: glmU.
5. UDP-N-acetyl-alpha-D-glucosamine => UDP-N-acetyl-3-(1-carboxyvinyl)-D-glucosamine. Phosphoenolpyruvate + UDP-N-acetyl-alpha-D-glucosamine <=> UDP-N-acetyl-3-(1-carboxyvinyl)-D-glucosamine + Orthophosphate (R00660, EC 2.5.1.7). Catalysed by UDP-N-acetylglucosamine 1-carboxyvinyltransferase: Q8Z05_06380, murA (Q8Z05_20725).
6. UDP-N-acetyl-3-(1-carboxyvinyl)-D-glucosamine => UDP-N-acetylmuramate. UDP-N-acetylmuramate + NAD+ <=> UDP-N-acetyl-3-(1-carboxyvinyl)-D-glucosamine + NADH + H+ (R03191, EC 1.3.1.98). Catalysed by UDP-N-acetylmuramate dehydrogenase: Q8Z05_02005. Alternatively: UDP-N-acetylmuramate + NADP+ <=> UDP-N-acetyl-3-(1-carboxyvinyl)-D-glucosamine + NADPH + H+ (R03192, EC 1.3.1.98). Catalysed by UDP-N-acetylmuramate dehydrogenase: Q8Z05_02005.

## Reaction sequence 2
1. alpha-D-Glucose => alpha-D-Glucose 6-phosphate. ATP + alpha-D-Glucose <=> ADP + alpha-D-Glucose 6-phosphate (R01786, EC 2.7.1.2). Catalysed by glucokinase: Q8Z05_15525. Alternatively: Polyphosphate + alpha-D-Glucose <=> Polyphosphate + alpha-D-Glucose 6-phosphate (R02189, EC 2.7.1.63). Catalysed by polyphosphate glucokinase: Q8Z05_15720, Q8Z05_16535.
2. alpha-D-Glucose 6-phosphate => D-Glucose 1-phosphate. D-Glucose 1-phosphate <=> alpha-D-Glucose 6-phosphate (R00959, EC 5.4.2.2). Catalysed by phosphoglucomutase: pgm (Q8Z05_08715).
3. D-Glucose 1-phosphate => UDP-glucose. UTP + D-Glucose 1-phosphate <=> Diphosphate + UDP-glucose (R00289, EC 2.7.7.9). Catalysed by UTP--glucose-1-phosphate uridylyltransferase: galU (Q8Z05_01170), galU (Q8Z05_03000).

## Reaction sequence 3
1. D-Glucose 1-phosphate => dTDP-glucose. dTTP + D-Glucose 1-phosphate <=> Diphosphate + dTDP-glucose (R02328, EC 2.7.7.24). Catalysed by glucose-1-phosphate thymidylyltransferase: rfbA (Q8Z05_00275).
2. dTDP-glucose => dTDP-4-oxo-6-deoxy-D-glucose. dTDP-glucose <=> dTDP-4-oxo-6-deoxy-D-glucose + H2O (R06513, EC 4.2.1.46). Catalysed by dTDP-glucose 4,6-dehydratase: rfbB (Q8Z05_00270).
3. dTDP-4-oxo-6-deoxy-D-glucose <=> dTDP-4-dehydro-beta-L-rhamnose (R06514, EC 5.1.3.13). Catalysed by dTDP-4-dehydrorhamnose 3,5-epimerase/reductase: Q8Z05_00265.
4. dTDP-4-dehydro-beta-L-rhamnose => dTDP-L-rhamnose. dTDP-L-rhamnose + NADP+ <=> dTDP-4-dehydro-beta-L-rhamnose + NADPH + H+ (R02777, EC 1.1.1.133). Catalysed by dTDP-4-dehydrorhamnose 3,5-epimerase/reductase: Q8Z05_00265.

## Reaction sequence 4
1. D-Fructose 6-phosphate <=> D-Mannose 6-phosphate. D-Mannose 6-phosphate <=> D-Fructose 6-phosphate (R00772, EC 5.3.1.8). Catalysed by mannose-6-phosphate isomerase: manA (Q8Z05_13790).
2. D-Mannose 6-phosphate <=> D-Mannose 1-phosphate (R01818, EC 5.4.2.8). Catalysed by phosphomannomutase: Q8Z05_11330, Q8Z05_14145, Q8Z05_17590.
3. D-Mannose 1-phosphate => GDP-mannose. GTP + D-Mannose 1-phosphate <=> Diphosphate + GDP-mannose (R00885, EC 2.7.7.13). Catalysed by mannose-1-phosphate guanylyltransferase: Q8Z05_13505.

## Reaction sequence 5
1. alpha-D-Galactose => alpha-D-Galactose 1-phosphate. ATP + alpha-D-Galactose <=> ADP + alpha-D-Galactose 1-phosphate (R01092, EC 2.7.1.6). Catalysed by galactokinase: galK (Q8Z05_13655).
2. alpha-D-Galactose 1-phosphate => UDP-alpha-D-galactose. UDP-glucose + alpha-D-Galactose 1-phosphate <=> D-Glucose 1-phosphate + UDP-alpha-D-galactose (R00955, EC 2.7.7.12). Catalysed by UDPglucose--hexose-1-phosphate uridylyltransferase: galT (Q8Z05_13660).

## Reaction sequence 6
1. UDP-glucose <=> UDP-alpha-D-galactose (R00291, EC 5.1.3.2). Catalysed by UDP-glucose 4-epimerase: galE (Q8Z05_00205), galE (Q8Z05_00920), Q8Z05_09820, Q8Z05_13990.
2. UDP-alpha-D-galactose <=> UDP-alpha-D-galactofuranose (R00505, EC 5.4.99.9). Catalysed by UDP-galactopyranose mutase: glf (Q8Z05_00315).

## Reaction sequence 7 (genes listed for only part of it)
1. Sedoheptulose 7-phosphate <=> D-glycero-beta-D-manno-Heptose 7-phosphate (R05645, EC 5.3.1.28). Catalysed by D-sedoheptulose 7-phosphate isomerase: Q8Z05_09855.
2. D-glycero-beta-D-manno-Heptose 7-phosphate => D-glycero-beta-D-manno-Heptose 1,7-bisphosphate. ATP + D-glycero-beta-D-manno-Heptose 7-phosphate <=> ADP + D-glycero-beta-D-manno-Heptose 1,7-bisphosphate (R05646, EC 2.7.1.167). Catalysed by D-beta-D-heptose 7-phosphate kinase / D-beta-D-heptose 1-phosphate adenosyltransferase: Q8Z05_09860, rfaE2 (Q8Z05_09880).
3. D-glycero-beta-D-manno-Heptose 1,7-bisphosphate => D-glycero-beta-D-manno-Heptose 1-phosphate. D-glycero-beta-D-manno-Heptose 1,7-bisphosphate + H2O <=> D-glycero-beta-D-manno-Heptose 1-phosphate + Orthophosphate (R05647, EC 3.1.3.82). Catalysed by D-glycero-D-manno-heptose 1,7-bisphosphate phosphatase: Q8Z05_09835.
4. D-glycero-beta-D-manno-Heptose 1-phosphate => ADP-D-glycero-beta-D-manno-heptose. ATP + D-glycero-beta-D-manno-Heptose 1-phosphate <=> Diphosphate + ADP-D-glycero-beta-D-manno-heptose (R05644, EC 2.7.7.70). Catalysed by D-beta-D-heptose 7-phosphate kinase / D-beta-D-heptose 1-phosphate adenosyltransferase: Q8Z05_09860, rfaE2.
5. ADP-D-glycero-beta-D-manno-heptose => ADP-L-glycero-beta-D-manno-heptose. Reaction R05176. No gene is listed for this step.

## Reaction sequence 8 (genes listed for only part of it)
1. Sedoheptulose 7-phosphate <=> D-glycero-alpha-D-manno-Heptose 7-phosphate (R09769, EC 5.3.1.28). Catalysed by D-sedoheptulose 7-phosphate isomerase: Q8Z05_09855.
2. D-glycero-alpha-D-manno-Heptose 7-phosphate => D-glycero-alpha-D-manno-Heptose 1,7-bisphosphate. Reaction R09770. No gene is listed for this step.
3. D-glycero-alpha-D-manno-Heptose 1,7-bisphosphate => D-glycero-alpha-D-manno-Heptose 1-phosphate. D-glycero-alpha-D-manno-Heptose 1,7-bisphosphate + H2O <=> D-glycero-alpha-D-manno-Heptose 1-phosphate + Orthophosphate (R09771, EC 3.1.3.83). Catalysed by D-glycero-D-manno-heptose 1,7-bisphosphate phosphatase: Q8Z05_09835.
4. D-glycero-alpha-D-manno-Heptose 1-phosphate => GDP-D-glycero-alpha-D-manno-heptose. Reaction R09772. No gene is listed for this step.

## Further reactions
UDP-N-acetyl-alpha-D-glucosamine => UDP-N-acetyl-2-amino-2-deoxy-D-glucuronate. UDP-N-acetyl-alpha-D-glucosamine + 2 NAD+ + H2O <=> UDP-N-acetyl-2-amino-2-deoxy-D-glucuronate + 2 NADH + 2 H+ (R00421, EC 1.1.1.136). Catalysed by UDP-N-acetyl-D-glucosamine dehydrogenase: Q8Z05_13985.
UDP-N-acetyl-2-amino-2-deoxy-D-glucuronate => UDP-2-acetamido-2-deoxy-alpha-D-ribo-hex-3-uluronate. UDP-N-acetyl-2-amino-2-deoxy-D-glucuronate + NAD+ <=> UDP-2-acetamido-2-deoxy-alpha-D-ribo-hex-3-uluronate + NADH + H+ (R10140, EC 1.1.1.335). Catalysed by UDP-N-acetyl-2-amino-2-deoxyglucuronate dehydrogenase: Q8Z05_04365, Q8Z05_10450.
GDP-mannose => GDP-4-dehydro-6-deoxy-D-mannose. GDP-mannose <=> GDP-4-dehydro-6-deoxy-D-mannose + H2O (R00888, EC 4.2.1.47). Catalysed by GDPmannose 4,6-dehydratase: Q8Z05_00215, Q8Z05_00220.
UDP-glucose => UDP-glucuronate. UDP-glucose + H2O + 2 NAD+ <=> UDP-glucuronate + 2 NADH + 2 H+ (R00286, EC 1.1.1.22). Catalysed by UDPglucose 6-dehydrogenase: Q8Z05_13220.
D-Glucose 1-phosphate => ADP-glucose. ATP + D-Glucose 1-phosphate <=> Diphosphate + ADP-glucose (R00948, EC 2.7.7.27). Catalysed by glucose-1-phosphate adenylyltransferase: glgC (Q8Z05_18650).
dTDP-6-deoxy-beta-L-talose <=> dTDP-L-rhamnose (R10279, EC 5.1.3.25). Catalysed by dTDP-L-rhamnose 4-epimerase: Q8Z05_00245.
alpha-D-Glucose 6-phosphate <=> D-Fructose 6-phosphate (R13199, EC 5.3.1.9). Catalysed by glucose-6-phosphate isomerase: Q8Z05_18435.
UDP-L-arabinose <=> UDP-L-arabinofuranose (R09009, EC 5.4.99.9). Catalysed by UDP-galactopyranose mutase: glf.
D-Fructose => D-Fructose 6-phosphate. ATP + D-Fructose <=> ADP + D-Fructose 6-phosphate (R00760, EC 2.7.1.4). Catalysed by fructokinase: Q8Z05_04810, Q8Z05_08280, Q8Z05_08600.

This pathway is Biosynthesis of nucleotide sugars - Arthrobacter oryzae.
KEGG pathway aod01250
Class: Pathway map

## Modules complete in this genome
UDP-Glc biosynthesis, Glc => UDP-Glc (M00549)
UDP-Gal biosynthesis, Gal => UDP-Gal (M00554)
dTDP-L-Rha biosynthesis, Glc-1P => dTDP-L-Rha (M00793)
UDP-GlcNAc biosynthesis, prokaryotes, Fru-6P => UDP-GlcNAc (M00909)
UDP-MurNAc biosynthesis, Fru-6P => UDP-MurNAc (M00995)
UDP-Galf biosynthesis, UDP-Glc => UDP-Galf (M01004)
GDP-Man biosynthesis, Fru-6P => GDP-Man (M01000)
